One subsystem of Clostridium difficile 630 (csbl/Jenior_CdifficileGENRE_2021), a genome-scale metabolic model of Clostridioides difficile 630: 3 reactions and 7 genes.
The model file names no subsystems; reactions are grouped by the subsystem or pathway that their identifiers have in BiGG, VMH, KEGG or MetaCyc, so a group may be only a fragment of its pathway.

- Sedoheptulose 1,7-bisphosphate ⇌ Glycerone-phosphate + D-Erythrose4-phosphate in the cytosol. Sedoheptulose 1,7-bisphosphate D-glyceraldehyde-3-phosphate-lyase (EC 4.1.2.-, 4.1.2.13), encoded by 272563.8.peg.423.
- D-fructose-6-phosphate + Glyceraldehyde3-phosphate ⇌ D-Xylulose5-phosphate + D-Erythrose4-phosphate in the cytosol. D-Fructose 6-phosphate:D-glyceraldehyde-3-phosphate glycolaldehyde transferase (EC 2.2.1.1), encoded by (272563.8.peg.3625 or 272563.8.peg.2439) and (272563.8.peg.2438 or 272563.8.peg.3624).
- H2O + Sedoheptulose 1,7-bisphosphate → Phosphate + Sedoheptulose7-phosphate in the cytosol. Sedoheptulose 1,7-bisphosphate 1-phosphohydrolase (EC 3.1.3.11, 3.1.3.37), encoded by 272563.8.peg.2306 or 272563.8.peg.774.

Subsystem: Carbon fixation in photosynthetic organisms